AGORA2 Escherichia coli P0301867 3, a genome-scale metabolic model of Escherichia coli P0301867 3: subsystems with one or two reactions

Carbon fixation pathways in prokaryotes
- 3-hydroxypropanoyl-CoA(4-) <=> H2O + acryloyl-CoA(4-) in the cytosol. 3-Hydroxypropionyl-CoA hydro-lyase, encoded by ECP03018673_RS21595 or ECP03018673_RS13195.

Benzoate degradation
- CoA + 3-Oxoadipyl-CoA => Acetyl-CoA + Succinyl-CoA in the cytosol. 3-oxoadipyl-CoA thiolase (EC 2.3.1.174), no gene assigned.

Beta-alanine metabolism
- 4-Aminobutanal + H2O + NAD+ => 4-Aminobutanoate + 2 H+ + NADH in the cytosol. Aminobutyraldehyde Dehydrogenase (EC 1.2.1.-, 1.2.1.19, 1.2.1.3), encoded by ECP03018673_RS08050.
- L-aspartate + H+ => beta-alanine + CO2 in the cytosol. Aspartate 1-Decarboxylase (EC 4.1.1.11, 4.1.1.15), encoded by 1116067.3.190.peg.

Biosynthesis of siderophore group nonribosomal peptides
- H2O + Isochorismate => 2,3-Dihydro-2,3-dihydroxybenzoate + Pyruvate in the cytosol. isochorismatase (EC 3.3.2.1), encoded by ECP03018673_RS03035.
- 2,3-Dihydro-2,3-dihydroxybenzoate + NAD+ <=> 2,3-Dihydroxybenzoate + H+ + NADH in the cytosol. 2,3-dihydro-2,3-dihydroxybenzoate dehydrogenase (EC 1.3.1.28), encoded by ECP03018673_RS03040.

Nucleotide sugar metabolism
- dTTP + D-Glucose 1-phosphate + H+ => dTDP-glucose(2-) + Diphosphate in the cytosol. Glucose-1-Phosphate Thymidylyltransferase (EC 2.7.7.24), encoded by ECP03018673_RS01970 or ECP03018673_RS21315 or ECP03018673_RS11580.
- dTDP-glucose(2-) => dTDP-4-dehydro-6-deoxy-alpha-D-glucose(2-) + H2O in the cytosol. DTDPglucose 4, 6-Dehydratase (EC 4.2.1.46), encoded by ECP03018673_RS21310 or ECP03018673_RS11590.

Heparan sulfate degradation
- H2O + Lactulose => D-Fructose + D-Galactose in the cytosol. B-galactosidase (Lactulose), encoded by 1116067.3.365_12.peg.

tRNA Charging
- L-Glutamyl-tRNA(Glu) + H+ + NADPH => L-Glutamate 1-semialdehyde + NADP+ + tRNA (Glu) in the cytosol. glutamyl-tRNA reductase (EC 1.2.1.70), encoded by ECP03018673_RS06515.
- ATP + L-glutamate + tRNA (Glu) => AMP + L-Glutamyl-tRNA(Glu) + Diphosphate in the cytosol. Glutamyl-tRNA synthetase (EC 6.1.1.17), encoded by ECP03018673_RS13430.

Miscellaneous
- CO2 + H2O <=> H+ + Bicarbonate in the cytosol. Carboxylic Acid Dissociation (EC 4.2.1.1), encoded by ECP03018673_RS01860 or ECP03018673_RS00975.

Squalene and cholesterol synthesis
- Isopentenyl diphosphate <=> Dimethylallyl diphosphate in the cytosol. Isopentenyl-Diphosphate D-Isomerase (EC 5.3.3.2), encoded by ECP03018673_RS15880.

Oxidative phosphorylation
- H2O + Diphosphate => H+ + 2 phosphate in the cytosol. Inorganic Diphosphatase (EC 3.6.1.1), encoded by ECP03018673_RS23840.

Lipoate metabolism
- ATP + Lipoate <=> lipoyl-AMP(1-) + Diphosphate in the cytosol. RE1944 (EC 2.3.1.65), encoded by ECP03018673_RS29445 or ECP03018673_RS29450.

Selenoamino acid metabolism
- ATP + H2O + Selenide => AMP + phosphate + Selenophosphate in the cytosol. Selenophosphate Synthase (EC 2.7.9.3), encoded by ECP03018673_RS10070.

Naphthalene degradation
- Naphthyl-2-methyl-succinic acid + Succinyl-CoA <=> Naphthyl-2-methyl-succinyl-CoA + Succinate in the cytosol. Acetyl-CoA:acetoacetyl-CoA transferase, alpha subunit (EC 2.8.3.8) (EC 2.8.3.-), encoded by (ECP03018673_RS12610 or ECP03018673_RS09710) and (ECP03018673_RS09710 or ECP03018673_RS12605).